A KEGG organism pathway
Organism: Meleagris gallopavo (turkey) (Eukaryotes > Animals > Birds > Galliformes) (part 2 of 2)
Derived from the reference map by orthology, which does not show that the pathway is active here.

## Reaction sequence 2
(25) Butanoyl-CoA <=> Crotonoyl-CoA. Butanoyl-CoA + FAD <=> FADH2 + Crotonoyl-CoA (R01175, EC 1.3.3.6, 1.3.8.1, 1.3.8.7). Catalysed by acyl-CoA oxidase: ACOX3, ACOX1; butyryl-CoA dehydrogenase: ACADS; acyl-CoA dehydrogenase: ACADM; short-chain 2-methylacyl-CoA dehydrogenase: ACADSB.
(26) Crotonoyl-CoA <=> (S)-3-Hydroxybutanoyl-CoA. (S)-3-Hydroxybutanoyl-CoA <=> Crotonoyl-CoA + H2O (R03026, EC 4.2.1.17). Catalysed by enoyl-CoA hydratase: ECHS1; enoyl-CoA hydratase / 3-hydroxyacyl-CoA dehydrogenase / 3,2-trans-enoyl-CoA isomerase: EHHADH; enoyl-CoA hydratase / long-chain 3-hydroxyacyl-CoA dehydrogenase: HADHA.
(27) (S)-3-Hydroxybutanoyl-CoA <=> Acetoacetyl-CoA. (S)-3-Hydroxybutanoyl-CoA + NAD+ <=> Acetoacetyl-CoA + NADH + H+ (R01975, EC 1.1.1.35). Catalysed by 3-hydroxyacyl-CoA dehydrogenase: HADH; enoyl-CoA hydratase / 3-hydroxyacyl-CoA dehydrogenase / 3,2-trans-enoyl-CoA isomerase: EHHADH.
(28) Acetoacetyl-CoA <=> Acetyl-CoA. 2 Acetyl-CoA <=> CoA + Acetoacetyl-CoA (R00238, EC 2.3.1.16, 2.3.1.9). Catalysed by acetyl-CoA C-acetyltransferase: ACAT2, ACAT1; acetyl-CoA acyltransferase 2: ACAA2; acetyl-CoA acyltransferase: HADHB; acetyl-CoA acyltransferase 1: ACAA1.

## Reaction sequence 3
(1) Acyl-CoA + Acetyl-CoA => 3-Oxoacyl-CoA. Acyl-CoA + Acetyl-CoA <=> CoA + 3-Oxoacyl-CoA (R00391, EC 2.3.1.16). Catalysed by acetyl-CoA acyltransferase 2: ACAA2; acetyl-CoA acyltransferase: HADHB.
(2) 3-Oxoacyl-CoA => (3S)-3-Hydroxyacyl-CoA. (3S)-3-Hydroxyacyl-CoA + NAD+ <=> 3-Oxoacyl-CoA + NADH + H+ (R01778, EC 1.1.1.211, 1.1.1.35). Catalysed by 3-hydroxyacyl-CoA dehydrogenase: HADH; enoyl-CoA hydratase / long-chain 3-hydroxyacyl-CoA dehydrogenase: HADHA.
(3) (3S)-3-Hydroxyacyl-CoA => trans-2,3-Dehydroacyl-CoA. (3S)-3-Hydroxyacyl-CoA <=> trans-2,3-Dehydroacyl-CoA + H2O (R02685, EC 4.2.1.17). Catalysed by enoyl-CoA hydratase: ECHS1; enoyl-CoA hydratase / long-chain 3-hydroxyacyl-CoA dehydrogenase: HADHA.
(4) trans-2,3-Dehydroacyl-CoA => Acyl-CoA. Acyl-CoA + NADP+ <=> trans-2,3-Dehydroacyl-CoA + NADPH + H+ (R07162, EC 1.3.1.38). Catalysed by mitochondrial enoyl-[acyl-carrier protein] reductase / trans-2-enoyl-CoA reductase: MECR.
(5) From the substrate of step 1: Butanoyl-CoA + Acetyl-CoA <=> 3-Oxohexanoyl-CoA. Reaction R01177 (ACAT2, ACAT1, ACAA2, HADHB, ACAA1), as in step 24 of reaction sequence 2.
(6) 3-Oxohexanoyl-CoA <=> (S)-Hydroxyhexanoyl-CoA. Reaction R04748 (HADH, EHHADH, HADHA), as in step 23 of reaction sequence 2.
(7) (S)-Hydroxyhexanoyl-CoA <=> trans-Hex-2-enoyl-CoA. Reaction R04749 (ECHS1, EHHADH, HADHA), as in step 22 of reaction sequence 2.
(8) trans-Hex-2-enoyl-CoA => Hexanoyl-CoA. trans-Hex-2-enoyl-CoA + NADPH + H+ <=> Hexanoyl-CoA + NADP+ (R06985, EC 1.3.1.38). Catalysed by mitochondrial enoyl-[acyl-carrier protein] reductase / trans-2-enoyl-CoA reductase: MECR.
(9) Hexanoyl-CoA + Acetyl-CoA <=> 3-Oxooctanoyl-CoA. Reaction R04747 (ACAA2, HADHB, ACAA1), as in step 20 of reaction sequence 2.
(10) 3-Oxooctanoyl-CoA <=> (S)-3-Hydroxyoctanoyl-CoA. Reaction R04745 (HADH, EHHADH, HADHA), as in step 19 of reaction sequence 2.
(11) (S)-3-Hydroxyoctanoyl-CoA <=> trans-Oct-2-enoyl-CoA. Reaction R04746 (ECHS1, EHHADH, HADHA), as in step 18 of reaction sequence 2.
(12) trans-Oct-2-enoyl-CoA => Octanoyl-CoA. Octanoyl-CoA + NADP+ <=> trans-Oct-2-enoyl-CoA + NADPH + H+ (R03776, EC 1.3.1.38). Catalysed by mitochondrial enoyl-[acyl-carrier protein] reductase / trans-2-enoyl-CoA reductase: MECR.
(13) Octanoyl-CoA + Acetyl-CoA <=> 3-Oxodecanoyl-CoA. Reaction R03778 (ACAA2, HADHB, ACAA1), as in step 16 of reaction sequence 2.
(14) 3-Oxodecanoyl-CoA <=> (S)-Hydroxydecanoyl-CoA. Reaction R04743 (HADH, EHHADH, HADHA), as in step 15 of reaction sequence 2.
(15) (S)-Hydroxydecanoyl-CoA <=> trans-Dec-2-enoyl-CoA. Reaction R04744 (ECHS1, EHHADH, HADHA), as in step 14 of reaction sequence 2.
(16) trans-Dec-2-enoyl-CoA => Decanoyl-CoA. Decanoyl-CoA + NADP+ <=> trans-Dec-2-enoyl-CoA + NADPH + H+ (R04753, EC 1.3.1.38). Catalysed by mitochondrial enoyl-[acyl-carrier protein] reductase / trans-2-enoyl-CoA reductase: MECR.
(17) Decanoyl-CoA + Acetyl-CoA <=> 3-Oxododecanoyl-CoA. Reaction R04742 (ACAA2, HADHB, ACAA1), as in step 12 of reaction sequence 2.
(18) 3-Oxododecanoyl-CoA <=> (S)-3-Hydroxydodecanoyl-CoA. Reaction R04741 (HADH, EHHADH, HADHA), as in step 11 of reaction sequence 2.
(19) (S)-3-Hydroxydodecanoyl-CoA <=> 2-trans-Dodecenoyl-CoA. Reaction R04170 (ECHS1, EHHADH, HADHA), as in step 10 of reaction sequence 2.
(20) 2-trans-Dodecenoyl-CoA => Lauroyl-CoA. Lauroyl-CoA + NADP+ <=> 2-trans-Dodecenoyl-CoA + NADPH + H+ (R03856, EC 1.3.1.38). Catalysed by mitochondrial enoyl-[acyl-carrier protein] reductase / trans-2-enoyl-CoA reductase: MECR.
(21) Lauroyl-CoA + Acetyl-CoA <=> 3-Oxotetradecanoyl-CoA. Reaction R03858 (ACAA2, HADHB, ACAA1), as in step 8 of reaction sequence 2.
(22) 3-Oxotetradecanoyl-CoA <=> (S)-3-Hydroxytetradecanoyl-CoA. Reaction R04739 (HADH, EHHADH, HADHA), as in step 7 of reaction sequence 2.
(23) (S)-3-Hydroxytetradecanoyl-CoA <=> trans-Tetradec-2-enoyl-CoA. Reaction R04740 (ECHS1, EHHADH, HADHA), as in step 6 of reaction sequence 2.
(24) trans-Tetradec-2-enoyl-CoA => Tetradecanoyl-CoA. Tetradecanoyl-CoA + NADP+ <=> trans-Tetradec-2-enoyl-CoA + NADPH + H+ (R03989, EC 1.3.1.38). Catalysed by mitochondrial enoyl-[acyl-carrier protein] reductase / trans-2-enoyl-CoA reductase: MECR.
(25) Tetradecanoyl-CoA + Acetyl-CoA <=> 3-Oxopalmitoyl-CoA. Reaction R03991 (ACAA2, HADHB, ACAA1), as in step 4 of reaction sequence 2.
(26) 3-Oxopalmitoyl-CoA <=> (S)-3-Hydroxyhexadecanoyl-CoA. Reaction R04737 (HADH, EHHADH, HADHA), as in step 3 of reaction sequence 2.
(27) (S)-3-Hydroxyhexadecanoyl-CoA <=> trans-Hexadec-2-enoyl-CoA. Reaction R04738 (ECHS1, EHHADH, HADHA), as in step 2 of reaction sequence 2.
(28) trans-Hexadec-2-enoyl-CoA => Palmitoyl-CoA. Palmitoyl-CoA + NADP+ <=> trans-Hexadec-2-enoyl-CoA + NADPH + H+ (R01278, EC 1.3.1.38). Catalysed by mitochondrial enoyl-[acyl-carrier protein] reductase / trans-2-enoyl-CoA reductase: MECR.

## Reaction sequence 4
(1) (6Z,9Z,12Z,15Z,18Z,21Z)-Tetracosahexaenoyl-CoA => (2E,6Z,9Z,12Z,15Z,18Z,21Z)-Tetracosaheptaenoyl-CoA. (6Z,9Z,12Z,15Z,18Z,21Z)-Tetracosahexaenoyl-CoA + Oxygen <=> (2E,6Z,9Z,12Z,15Z,18Z,21Z)-Tetracosaheptaenoyl-CoA + Hydrogen peroxide (R07934, EC 1.3.3.6). Catalysed by acyl-CoA oxidase: ACOX3, ACOX1.
(2) (2E,6Z,9Z,12Z,15Z,18Z,21Z)-Tetracosaheptaenoyl-CoA => (3R,6Z,9Z,12Z,15Z,18Z,21Z)-3-Hydroxytetracosahexaenoyl-CoA. (3R,6Z,9Z,12Z,15Z,18Z,21Z)-3-Hydroxytetracosahexaenoyl-CoA <=> (2E,6Z,9Z,12Z,15Z,18Z,21Z)-Tetracosaheptaenoyl-CoA + H2O (R07935, EC 4.2.1.119). Catalysed by (3R)-3-hydroxyacyl-CoA dehydrogenase / 3a,7a,12a-trihydroxy-5b-cholest-24-enoyl-CoA hydratase / enoyl-CoA hydratase 2: HSD17B4 (100545396).
(3) (3R,6Z,9Z,12Z,15Z,18Z,21Z)-3-Hydroxytetracosahexaenoyl-CoA => (6Z,9Z,12Z,15Z,18Z,21Z)-3-Oxotetracosahexaenoyl-CoA. (3R,6Z,9Z,12Z,15Z,18Z,21Z)-3-Hydroxytetracosahexaenoyl-CoA + NAD+ <=> (6Z,9Z,12Z,15Z,18Z,21Z)-3-Oxotetracosahexaenoyl-CoA + NADH + H+ (R07936, EC 1.1.1.-). Catalysed by (3R)-3-hydroxyacyl-CoA dehydrogenase / 3a,7a,12a-trihydroxy-5b-cholest-24-enoyl-CoA hydratase / enoyl-CoA hydratase 2: HSD17B4.
(4) (6Z,9Z,12Z,15Z,18Z,21Z)-3-Oxotetracosahexaenoyl-CoA => (4Z,7Z,10Z,13Z,16Z,19Z)-Docosahexaenoyl-CoA. (4Z,7Z,10Z,13Z,16Z,19Z)-Docosahexaenoyl-CoA + Acetyl-CoA <=> CoA + (6Z,9Z,12Z,15Z,18Z,21Z)-3-Oxotetracosahexaenoyl-CoA (R07937, EC 2.3.1.16, 2.3.1.176). Catalysed by acetyl-CoA acyltransferase 1: ACAA1; sterol carrier protein 2: SCP2 (100541979).
(5) New starting compound: (6Z,9Z,12Z,15Z,18Z)-Tetracosapentaenoyl-CoA => (2E,6Z,9Z,12Z,15Z,18Z)-Tetracosahexaenoyl-CoA. (6Z,9Z,12Z,15Z,18Z)-Tetracosapentaenoyl-CoA + Oxygen <=> (2E,6Z,9Z,12Z,15Z,18Z)-Tetracosahexaenoyl-CoA + Hydrogen peroxide (R07950, EC 1.3.3.6). Catalysed by acyl-CoA oxidase: ACOX3, ACOX1.
(6) (2E,6Z,9Z,12Z,15Z,18Z)-Tetracosahexaenoyl-CoA => (3R,6Z,9Z,12Z,15Z,18Z)-3-Hydroxytetracosapentaenoyl-CoA. (3R,6Z,9Z,12Z,15Z,18Z)-3-Hydroxytetracosapentaenoyl-CoA <=> (2E,6Z,9Z,12Z,15Z,18Z)-Tetracosahexaenoyl-CoA + H2O (R07951, EC 4.2.1.119). Catalysed by (3R)-3-hydroxyacyl-CoA dehydrogenase / 3a,7a,12a-trihydroxy-5b-cholest-24-enoyl-CoA hydratase / enoyl-CoA hydratase 2: HSD17B4.
(7) (3R,6Z,9Z,12Z,15Z,18Z)-3-Hydroxytetracosapentaenoyl-CoA => (6Z,9Z,12Z,15Z,18Z)-3-Oxotetracosapentaenoyl-CoA. (3R,6Z,9Z,12Z,15Z,18Z)-3-Hydroxytetracosapentaenoyl-CoA + NAD+ <=> (6Z,9Z,12Z,15Z,18Z)-3-Oxotetracosapentaenoyl-CoA + NADH + H+ (R07952, EC 1.1.1.-). Catalysed by (3R)-3-hydroxyacyl-CoA dehydrogenase / 3a,7a,12a-trihydroxy-5b-cholest-24-enoyl-CoA hydratase / enoyl-CoA hydratase 2: HSD17B4.
(8) (6Z,9Z,12Z,15Z,18Z)-3-Oxotetracosapentaenoyl-CoA => (4Z,7Z,10Z,13Z,16Z)-Docosapentaenoyl-CoA. (4Z,7Z,10Z,13Z,16Z)-Docosapentaenoyl-CoA + Acetyl-CoA <=> CoA + (6Z,9Z,12Z,15Z,18Z)-3-Oxotetracosapentaenoyl-CoA (R07953, EC 2.3.1.16, 2.3.1.176). Catalysed by acetyl-CoA acyltransferase 1: ACAA1; sterol carrier protein 2: SCP2.

## Reaction sequence 5
(1) Acetyl-CoA => Malonyl-CoA. ATP + Acetyl-CoA + HCO3- <=> ADP + Orthophosphate + Malonyl-CoA (R00742, EC 6.4.1.2). Catalysed by acetyl-CoA carboxylase / biotin carboxylase 1: ACACA (100544832).
(2) Malonyl-CoA => Malonyl-[acyl-carrier protein]. Malonyl-CoA + Acyl-carrier protein <=> CoA + Malonyl-[acyl-carrier protein] (R01626, EC 2.3.1.39, 2.3.1.85). Catalysed by [acyl-carrier-protein] S-malonyltransferase: MCAT (100545310); fatty acid synthase, animal type: FASN.
(3) From the substrate of step 1: Acetyl-CoA => Acetyl-[acyl-carrier protein]. Acetyl-CoA + Acyl-carrier protein <=> CoA + Acetyl-[acyl-carrier protein] (R01624, EC 2.3.1.85). Catalysed by fatty acid synthase, animal type: FASN.
(4) Acetyl-[acyl-carrier protein] + Malonyl-[acyl-carrier protein] => Acetoacetyl-[acp]. Reaction R04355 (FASN, OXSM), as in step 1 of reaction sequence 1.

## Further reactions
  Hexadecanoic acid => Palmitoyl-CoA. ATP + Hexadecanoic acid + CoA <=> AMP + Palmitoyl-CoA + Diphosphate (R01280, EC 6.2.1.3). Catalysed by long-chain-fatty-acid---CoA ligase: ACSL4 (100539925), ACSL1 (100546186), ACSL5 (100548195), ACSL6 (100548919), ACSL3 (100549940); long-chain-fatty-acid---CoA ligase: ACSBG2 (100542721), ACSBG1 (100551321).
  Hexadecanoyl-[acp] => Hexadecanoic acid. Hexadecanoyl-[acp] + H2O <=> Acyl-carrier protein + Hexadecanoic acid (R01706, EC 2.3.1.85). Catalysed by fatty acid synthase, animal type: FASN.
  Hexadecanoyl-[acp] => 3-Oxostearoyl-[acp]. Hexadecanoyl-[acp] + Malonyl-[acyl-carrier protein] <=> 3-Oxostearoyl-[acp] + Acyl-carrier protein + CO2 (R07762, EC 2.3.1.179, 2.3.1.199). Catalysed by 3-oxoacyl-[acyl-carrier-protein] synthase II: OXSM; elongation of very long chain fatty acids protein 6: ELOVL3 (100539665), ELOVL6 (100542840).
  Palmitoyl-CoA => Hexadecanoic acid. Palmitoyl-CoA + H2O <=> CoA + Hexadecanoic acid (R01274, EC 3.1.2.22). Catalysed by palmitoyl-protein thioesterase: PPT1 (100540149), PPT2 (104915837).
  Palmitoyl-CoA => 3-Oxostearoyl-CoA. Malonyl-CoA + Palmitoyl-CoA <=> 3-Oxostearoyl-CoA + CoA + CO2 (R07758, EC 2.3.1.199). Catalysed by elongation of very long chain fatty acids protein 6: ELOVL3, ELOVL6.
  3-Oxostearoyl-CoA => 3-Hydroxyoctadecanoyl-CoA. 3-Oxostearoyl-CoA + NADPH + H+ <=> 3-Hydroxyoctadecanoyl-CoA + NADP+ (R07759, EC 1.1.1.330). Catalysed by 17beta-estradiol 17-dehydrogenase / very-long-chain 3-oxoacyl-CoA reductase: HSD17B12 (104911119), 104911129.
  3-Hydroxyoctadecanoyl-CoA => (2E)-Octadecenoyl-CoA. 3-Hydroxyoctadecanoyl-CoA <=> (2E)-Octadecenoyl-CoA + H2O (R07760, EC 4.2.1.134). Catalysed by very-long-chain (3R)-3-hydroxyacyl-CoA dehydratase: HACD3 (100542802), HACD1 (100547269), HACD2 (100548753), HACD4 (104915048).
  (2E)-Octadecenoyl-CoA => Stearoyl-CoA. (2E)-Octadecenoyl-CoA + NADPH + H+ <=> Stearoyl-CoA + NADP+ (R07761, EC 1.3.1.93). Catalysed by very-long-chain enoyl-CoA reductase: TECR (100545685), TECR (104916335).
  Links Stearoyl-CoA and Oleoyl-CoA. Stearoyl-CoA + 2 Ferrocytochrome b5 + Oxygen + 2 H+ <=> Oleoyl-CoA + 2 Ferricytochrome b5 + 2 H2O (R02222, EC 1.14.19.1). Catalysed by stearoyl-CoA desaturase (Delta-9 desaturase): SCD5 (100543976), SCD (100547172).
  Linoleoyl-CoA => gamma-Linolenoyl-CoA. Linoleoyl-CoA + 2 Ferrocytochrome b5 + Oxygen + 2 H+ <=> gamma-Linolenoyl-CoA + 2 Ferricytochrome b5 + 2 H2O (R03814, EC 1.14.19.3). Catalysed by acyl-CoA 6-desaturase (Delta-6 desaturase): 100549977.
  (9Z,12Z,15Z)-Octadecatrienoyl-CoA => (6Z,9Z,12Z,15Z)-Octadecatetraenoyl-CoA. (9Z,12Z,15Z)-Octadecatrienoyl-CoA + 2 Ferrocytochrome b5 + Oxygen + 2 H+ <=> (6Z,9Z,12Z,15Z)-Octadecatetraenoyl-CoA + 2 Ferricytochrome b5 + 2 H2O (R07933, EC 1.14.19.3). Catalysed by acyl-CoA 6-desaturase (Delta-6 desaturase): 100549977.
  Oleoyl-CoA => (6Z,9Z)-Octadecadienoyl-CoA. Oleoyl-CoA + 2 Ferrocytochrome b5 + Oxygen + 2 H+ <=> (6Z,9Z)-Octadecadienoyl-CoA + 2 Ferricytochrome b5 + 2 H2O (R12167, EC 1.14.19.3). Catalysed by acyl-CoA 6-desaturase (Delta-6 desaturase): 100549977.
  L-Palmitoylcarnitine => Palmitoyl-CoA. Palmitoyl-CoA + L-Carnitine <=> CoA + L-Palmitoylcarnitine (R01923, EC 2.3.1.21). Catalysed by carnitine O-palmitoyltransferase 1, liver isoform: CPT1A (100549362); carnitine O-palmitoyltransferase 2: CPT2 (100540756).
  (9Z,12Z,15Z,18Z,21Z)-Tetracosapentaenoyl-CoA => (6Z,9Z,12Z,15Z,18Z,21Z)-Tetracosahexaenoyl-CoA. (9Z,12Z,15Z,18Z,21Z)-Tetracosapentaenoyl-CoA + 2 Ferrocytochrome b5 + Oxygen + 2 H+ <=> (6Z,9Z,12Z,15Z,18Z,21Z)-Tetracosahexaenoyl-CoA + 2 Ferricytochrome b5 + 2 H2O (R11110, EC 1.14.19.3). Catalysed by acyl-CoA 6-desaturase (Delta-6 desaturase): 100549977.
  (9Z,12Z,15Z,18Z)-Tetracosatetraenoyl-CoA => (6Z,9Z,12Z,15Z,18Z)-Tetracosapentaenoyl-CoA. (9Z,12Z,15Z,18Z)-Tetracosatetraenoyl-CoA + 2 Ferrocytochrome b5 + Oxygen + 2 H+ <=> (6Z,9Z,12Z,15Z,18Z)-Tetracosapentaenoyl-CoA + 2 Ferricytochrome b5 + 2 H2O (R11111, EC 1.14.19.3). Catalysed by acyl-CoA 6-desaturase (Delta-6 desaturase): 100549977.
  Icosenoyl-CoA => (8Z,11Z)-Icosadienoyl-CoA. Icosenoyl-CoA + 2 Ferrocytochrome b5 + Oxygen + 2 H+ <=> (8Z,11Z)-Icosadienoyl-CoA + 2 Ferricytochrome b5 + 2 H2O (R12168, EC 1.14.19.3). Catalysed by acyl-CoA 6-desaturase (Delta-6 desaturase): 100549977.
  (8Z,11Z)-Icosadienoyl-CoA => (5Z,8Z,11Z)-Icosatrienoyl-CoA. (8Z,11Z)-Icosadienoyl-CoA + 2 Ferrocytochrome b5 + Oxygen + 2 H+ <=> (5Z,8Z,11Z)-Icosatrienoyl-CoA + 2 Ferricytochrome b5 + 2 H2O (R12169, EC 1.14.19.44). Catalysed by acyl-CoA (8-3)-desaturase (Delta-5 desaturase): 100549516, 100549671, FADS1 (100549825).
  (11Z,14Z,17Z)-Icosatrienoyl-CoA => (8Z,11Z,14Z,17Z)-Icosatetraenoyl-CoA. (11Z,14Z,17Z)-Icosatrienoyl-CoA + 2 Ferrocytochrome b5 + Oxygen + 2 H+ <=> (8Z,11Z,14Z,17Z)-Icosatetraenoyl-CoA + 2 Ferricytochrome b5 + 2 H2O (R12170, EC 1.14.19.3). Catalysed by acyl-CoA 6-desaturase (Delta-6 desaturase): 100549977.
  (8Z,11Z,14Z,17Z)-Icosatetraenoyl-CoA => (5Z,8Z,11Z,14Z,17Z)-Icosapentaenoyl-CoA. (8Z,11Z,14Z,17Z)-Icosatetraenoyl-CoA + 2 Ferrocytochrome b5 + Oxygen + 2 H+ <=> (5Z,8Z,11Z,14Z,17Z)-Icosapentaenoyl-CoA + 2 Ferricytochrome b5 + 2 H2O (R11060, EC 1.14.19.44). Catalysed by acyl-CoA (8-3)-desaturase (Delta-5 desaturase): 100549516, 100549671, FADS1.
  (11Z,14Z)-Icosadienoyl-CoA => 8,11,14-Eicosatrienoyl-CoA. (11Z,14Z)-Icosadienoyl-CoA + 2 Ferrocytochrome b5 + Oxygen + 2 H+ <=> 8,11,14-Eicosatrienoyl-CoA + 2 Ferricytochrome b5 + 2 H2O (R12171, EC 1.14.19.3). Catalysed by acyl-CoA 6-desaturase (Delta-6 desaturase): 100549977.
  8,11,14-Eicosatrienoyl-CoA => Arachidonyl-CoA. 8,11,14-Eicosatrienoyl-CoA + 2 Ferrocytochrome b5 + Oxygen + 2 H+ <=> Arachidonyl-CoA + 2 Ferricytochrome b5 + 2 H2O (R11059, EC 1.14.19.44). Catalysed by acyl-CoA (8-3)-desaturase (Delta-5 desaturase): 100549516, 100549671, FADS1.
  Malonate => Malonyl-CoA. ATP + Malonate + CoA <=> AMP + Diphosphate + Malonyl-CoA (R12300, EC 6.2.1.76, 6.2.1.-). Catalysed by malonyl-CoA/methylmalonyl-CoA synthetase: ACSF3 (104913064).

## Other genes on the map
  ELOVL2 (100538879): elongation of very long chain fatty acids protein 2 [K10205; EC 2.3.1.199]
  ELOVL5 (100540425): elongation of very long chain fatty acids protein 5 [K10244; EC 2.3.1.199]
  ELOVL1 (100539668): elongation of very long chain fatty acids protein 1 [K10247; EC 2.3.1.199]
  ELOVL4 (100546793): elongation of very long chain fatty acids protein 4 [K10249; EC 2.3.1.199]
  ELOVL7 (104914910): elongation of very long chain fatty acids protein 7 [K10250; EC 2.3.1.199]

This pathway is Fatty acid metabolism - Meleagris gallopavo (turkey).
KEGG pathway mgp01212

## Modules complete in this genome
  beta-Oxidation, acyl-CoA synthesis (M00086)
  Fatty acid elongation in endoplasmic reticulum (M00415)
  Fatty acid biosynthesis, initiation (M00082)
  Fatty acid biosynthesis, elongation (M00083)
  Fatty acid elongation in mitochondria (M00085)
  beta-Oxidation (M00087)
  beta-Oxidation, peroxisome, VLCFA (M00861)
